# Metabolic pathways - Rhodoferax koreensis (part 4 of 9)
KEGG pathway rhy01100
Organism: Rhodoferax koreensis (Prokaryotes > Bacteria > Betaproteobacteria > Rhodoferax)
The steps and any description are KEGG's general ones. This genome's genes are matched to them by orthology.

Pentose phosphate pathway (Pentose phosphate cycle) (module M00004, partly present):
Step 3: 6-Phospho-D-gluconate <=> D-Ribulose 5-phosphate. 6-Phospho-D-gluconate + NADP+ <=> D-Ribulose 5-phosphate + CO2 + NADPH + H+ (R01528, EC 1.1.1.44). Catalysed by 6-phosphogluconate dehydrogenase: RD110_15015. Alternatively: 6-Phospho-D-gluconate + NAD+ <=> D-Ribulose 5-phosphate + CO2 + NADH + H+ (R10221, EC 1.1.1.343). Catalysed by 6-phosphogluconate dehydrogenase: RD110_15015.
Step 4: D-Ribulose 5-phosphate <=> D-Xylulose 5-phosphate. Reaction R01529 (RD110_04175), as in step 4 of module M00007.
Step 5: From the product of step 3: D-Ribulose 5-phosphate <=> D-Ribose 5-phosphate. Reaction R01056 (RD110_16205), as in step 5 of module M00007.
Step 6: D-Ribose 5-phosphate + D-Xylulose 5-phosphate <=> Sedoheptulose 7-phosphate + D-Glyceraldehyde 3-phosphate. Reaction R01641 (RD110_26485), as in step 3 of module M00007.
Step 7: Sedoheptulose 7-phosphate + D-Glyceraldehyde 3-phosphate <=> D-Erythrose 4-phosphate + D-Fructose 6-phosphate. Reaction R08575 (RD110_06170), as in step 2 of module M00007.
Step 8: D-Erythrose 4-phosphate + D-Xylulose 5-phosphate <=> D-Fructose 6-phosphate + D-Glyceraldehyde 3-phosphate. Reaction R01067 (RD110_26485), as in step 1 of module M00007.
Step 9: D-Fructose 6-phosphate <=> alpha-D-Glucose 6-phosphate. Reaction R13199 (RD110_06175), as in step 2 of module M00001.
Step 10: alpha-D-Glucose 6-phosphate <=> beta-D-Glucose 6-phosphate (R02739, EC 5.1.3.15, 5.3.1.9). Catalysed by glucose-6-phosphate 1-epimerase: RD110_20495; glucose-6-phosphate isomerase: RD110_06175.

Cobalamin biosynthesis, aerobic, uroporphyrinogen III => precorrin 2 => cobyrinate a,c-diamide (module M00925, partly present):
Step 1: Uroporphyrinogen III <=> Precorrin 2. 2 S-Adenosyl-L-methionine + Uroporphyrinogen III <=> 2 S-Adenosyl-L-homocysteine + Precorrin 2 (R03194, EC 2.1.1.107). Catalysed by uroporphyrin-III C-methyltransferase: RD110_16400; uroporphyrin-III C-methyltransferase: RD110_06880.
Step 2: Precorrin 2 <=> Precorrin 3A. S-Adenosyl-L-methionine + Precorrin 2 <=> S-Adenosyl-L-homocysteine + Precorrin 3A + H+ (R03948, EC 2.1.1.130). Catalysed by precorrin-2/cobalt-factor-2 C20-methyltransferase: RD110_04630.
Step 3: Precorrin 3A <=> Precorrin 3B. Precorrin 3A + Oxygen + NADH + H+ <=> Precorrin 3B + NAD+ + H2O (R05217, EC 1.14.13.83). Catalysed by precorrin-3B synthase: RD110_04640.
Step 4: Precorrin 3B <=> Precorrin 4. S-Adenosyl-L-methionine + Precorrin 3B <=> S-Adenosyl-L-homocysteine + Precorrin 4 (R05180, EC 2.1.1.131). Catalysed by precorrin-3B C17-methyltransferase / cobalt-factor III methyltransferase: RD110_04625.
Step 5: Precorrin 4 <=> Precorrin 5. S-Adenosyl-L-methionine + Precorrin 4 <=> S-Adenosyl-L-homocysteine + Precorrin 5 (R05181, EC 2.1.1.133). Catalysed by precorrin-4/cobalt-precorrin-4 C11-methyltransferase: RD110_04605.
Step 6: Precorrin 5 <=> Precorrin 6X. Precorrin 6X + Acetate + S-Adenosyl-L-homocysteine <=> Precorrin 5 + S-Adenosyl-L-methionine + H2O (R05219, EC 2.1.1.152). Catalysed by precorrin-6A synthase: RD110_04600.
Step 7: Precorrin 6X <=> Precorrin 6Y. Precorrin 6Y + NADP+ <=> Precorrin 6X + NADPH + H+ (R05150, EC 1.3.1.54). Catalysed by precorrin-6A/cobalt-precorrin-6A reductase: RD110_04620.
Step 8: Precorrin 6Y <=> Precorrin 8X. 2 S-Adenosyl-L-methionine + Precorrin 6Y <=> 2 S-Adenosyl-L-homocysteine + Precorrin 8X + CO2 (R05149, EC 2.1.1.132). Catalysed by precorrin-6B C5,15-methyltransferase / cobalt-precorrin-6B C5,C15-methyltransferase: RD110_04615.
Step 9: Precorrin 8X <=> Hydrogenobyrinate (R05177, EC 5.4.99.61). Catalysed by precorrin-8X/cobalt-precorrin-8 methylmutase: cobH (RD110_04635).
Step 10: Hydrogenobyrinate <=> Hydrogenobyrinate a,c diamide. Hydrogenobyrinate + 2 L-Glutamine + 2 ATP + 2 H2O <=> Hydrogenobyrinate a,c diamide + 2 Orthophosphate + 2 L-Glutamate + 2 ADP (R05224, EC 6.3.5.9). Catalysed by cobyrinic acid a,c-diamide synthase: RD110_11230.
Step 11: Hydrogenobyrinate a,c diamide <=> Cob(II)yrinate a,c diamide. Hydrogenobyrinate a,c diamide + Cobalt ion + ATP + H2O <=> Cob(II)yrinate a,c diamide + Orthophosphate + ADP + H+ (R05227, EC 6.6.1.2). Catalysed by cobaltochelatase CobN: RD110_08895.

Cobalamin biosynthesis, anaerobic, uroporphyrinogen III => sirohydrochlorin => cobyrinate a,c-diamide (module M00924, partly present):
Step 1: Uroporphyrinogen III <=> Precorrin 2. Reaction R03194 (RD110_16400, RD110_06880), as in step 1 of module M00925.
Step 2: Precorrin 2 <=> Sirohydrochlorin. Reaction R03947. No gene is listed for this step.
Step 3: Sirohydrochlorin <=> Cobalt-sirohydrochlorin. Sirohydrochlorin + Cobalt ion <=> Cobalt-sirohydrochlorin + 2 H+ (R05807, EC 4.99.1.3). Catalysed by sirohydrochlorin cobaltochelatase: RD110_13765.
Step 4: Cobalt-sirohydrochlorin <=> Cobalt-factor III. Cobalt-sirohydrochlorin + S-Adenosyl-L-methionine <=> Cobalt-factor III + S-Adenosyl-L-homocysteine (R05808, EC 2.1.1.151). Catalysed by precorrin-2/cobalt-factor-2 C20-methyltransferase: RD110_04630.
Step 5: Cobalt-factor III <=> Cobalt-precorrin 4. S-Adenosyl-L-methionine + Cobalt-factor III + Reduced acceptor <=> S-Adenosyl-L-homocysteine + Cobalt-precorrin 4 + Acceptor (R11580, EC 2.1.1.272). Catalysed by precorrin-3B C17-methyltransferase / cobalt-factor III methyltransferase: RD110_04625.
Step 6: Cobalt-precorrin 4 <=> Cobalt-precorrin 5A. Cobalt-precorrin 4 + S-Adenosyl-L-methionine <=> Cobalt-precorrin 5A + S-Adenosyl-L-homocysteine (R05810, EC 2.1.1.271). Catalysed by precorrin-4/cobalt-precorrin-4 C11-methyltransferase: RD110_04605.
Step 7: Cobalt-precorrin 5A <=> Cobalt-precorrin 5B. Cobalt-precorrin 5A + H2O <=> Cobalt-precorrin 5B + Acetaldehyde (R07772, EC 3.7.1.12). Catalysed by cobalt-precorrin 5A hydrolase: RD110_04610.
Step 8: Cobalt-precorrin 5B <=> Cobalt-precorrin 6. Reaction R07773. No gene is listed for this step.
Step 9: Cobalt-precorrin 6 <=> Cobalt-dihydro-precorrin 6. Cobalt-precorrin 6 + NADH + H+ <=> Cobalt-dihydro-precorrin 6 + NAD+ (R05812, EC 1.3.1.106). Catalysed by precorrin-6A/cobalt-precorrin-6A reductase: RD110_04620.
Step 10: Cobalt-dihydro-precorrin 6 <=> Cobalt-precorrin 7. Cobalt-dihydro-precorrin 6 + S-Adenosyl-L-methionine <=> Cobalt-precorrin 7 + S-Adenosyl-L-homocysteine + CO2 (R07774, EC 2.1.1.196). Catalysed by precorrin-6B C5,15-methyltransferase / cobalt-precorrin-6B C5,C15-methyltransferase: RD110_04615.
Step 11: Cobalt-precorrin 7 <=> Cobalt-precorrin 8. Cobalt-precorrin 7 + S-Adenosyl-L-methionine <=> Cobalt-precorrin 8 + S-Adenosyl-L-homocysteine (R07775, EC 2.1.1.289). Catalysed by precorrin-6B C5,15-methyltransferase / cobalt-precorrin-6B C5,C15-methyltransferase: RD110_04615.
Step 12: Cobalt-precorrin 8 <=> Cobyrinate (R05814, EC 5.4.99.60). Catalysed by precorrin-8X/cobalt-precorrin-8 methylmutase: cobH.
Step 13: Cobyrinate <=> Cob(II)yrinate a,c diamide. Cobyrinate + 2 L-Glutamine + 2 ATP + 2 H2O <=> Cob(II)yrinate a,c diamide + 2 L-Glutamate + 2 ADP + 2 Orthophosphate (R05815, EC 6.3.5.11). Catalysed by cobyrinic acid a,c-diamide synthase: RD110_11230.

De novo purine biosynthesis, PRPP + glutamine => IMP (module M00048, partly present):
Step 1: 5-Phospho-alpha-D-ribose 1-diphosphate + L-Glutamine <=> 5-Phosphoribosylamine. 5-Phosphoribosylamine + Diphosphate + L-Glutamate <=> L-Glutamine + 5-Phospho-alpha-D-ribose 1-diphosphate + H2O (R01072, EC 2.4.2.14). Catalysed by amidophosphoribosyltransferase: RD110_09280.
Step 2: 5-Phosphoribosylamine <=> 5'-Phosphoribosylglycinamide. ATP + 5-Phosphoribosylamine + Glycine <=> ADP + Orthophosphate + 5'-Phosphoribosylglycinamide (R04144, EC 6.3.4.13). Catalysed by phosphoribosylamine---glycine ligase: RD110_13560.
Step 3: 5'-Phosphoribosylglycinamide <=> 5'-Phosphoribosyl-N-formylglycinamide. 10-Formyltetrahydrofolate + 5'-Phosphoribosylglycinamide <=> Tetrahydrofolate + 5'-Phosphoribosyl-N-formylglycinamide (R04325, EC 2.1.2.2). Catalysed by phosphoribosylglycinamide formyltransferase 1: RD110_19230. Alternatively: Formate + ATP + 5'-Phosphoribosylglycinamide <=> ADP + Orthophosphate + 5'-Phosphoribosyl-N-formylglycinamide (R06974, EC 6.3.1.21). Catalysed by phosphoribosylglycinamide formyltransferase 2: RD110_25845.
Step 4: 5'-Phosphoribosyl-N-formylglycinamide <=> 2-(Formamido)-N1-(5'-phosphoribosyl)acetamidine. ATP + 5'-Phosphoribosyl-N-formylglycinamide + L-Glutamine + H2O <=> ADP + Orthophosphate + 2-(Formamido)-N1-(5'-phosphoribosyl)acetamidine + L-Glutamate (R04463, EC 6.3.5.3). Catalysed by phosphoribosylformylglycinamidine synthase: RD110_13045.
Step 5: 2-(Formamido)-N1-(5'-phosphoribosyl)acetamidine <=> Aminoimidazole ribotide. ATP + 2-(Formamido)-N1-(5'-phosphoribosyl)acetamidine <=> ADP + Orthophosphate + Aminoimidazole ribotide (R04208, EC 6.3.3.1). Catalysed by phosphoribosylformylglycinamidine cyclo-ligase: RD110_10010.
Step 6: Aminoimidazole ribotide <=> 5-Carboxyamino-1-(5-phospho-D-ribosyl)imidazole. ATP + Aminoimidazole ribotide + HCO3- <=> ADP + Orthophosphate + 5-Carboxyamino-1-(5-phospho-D-ribosyl)imidazole (R07404, EC 6.3.4.18). Catalysed by 5-(carboxyamino)imidazole ribonucleotide synthase: RD110_25990.
Step 7: 5-Carboxyamino-1-(5-phospho-D-ribosyl)imidazole <=> 1-(5-Phospho-D-ribosyl)-5-amino-4-imidazolecarboxylate (R07405, EC 5.4.99.18). Catalysed by 5-(carboxyamino)imidazole ribonucleotide mutase: RD110_25995.
Step 8: 1-(5-Phospho-D-ribosyl)-5-amino-4-imidazolecarboxylate <=> 1-(5'-Phosphoribosyl)-5-amino-4-(N-succinocarboxamide)-imidazole. ATP + 1-(5-Phospho-D-ribosyl)-5-amino-4-imidazolecarboxylate + L-Aspartate <=> ADP + Orthophosphate + 1-(5'-Phosphoribosyl)-5-amino-4-(N-succinocarboxamide)-imidazole (R04591, EC 6.3.2.6). Catalysed by phosphoribosylaminoimidazole-succinocarboxamide synthase: RD110_26005.
Step 9: 1-(5'-Phosphoribosyl)-5-amino-4-(N-succinocarboxamide)-imidazole <=> 1-(5'-Phosphoribosyl)-5-amino-4-imidazolecarboxamide. 1-(5'-Phosphoribosyl)-5-amino-4-(N-succinocarboxamide)-imidazole <=> Fumarate + 1-(5'-Phosphoribosyl)-5-amino-4-imidazolecarboxamide (R04559, EC 4.3.2.2). Catalysed by adenylosuccinate lyase: RD110_26210.
Step 10: 1-(5'-Phosphoribosyl)-5-amino-4-imidazolecarboxamide <=> 1-(5'-Phosphoribosyl)-5-formamido-4-imidazolecarboxamide. Reaction R04560 or R06975. No gene is listed for this step.
Step 11: 1-(5'-Phosphoribosyl)-5-formamido-4-imidazolecarboxamide <=> IMP. Reaction R01127. No gene is listed for this step.

KDO2-lipid A biosynthesis, Raetz pathway, LpxL-LpxM type (module M00060, partly present):
Step 1: UDP-N-acetyl-alpha-D-glucosamine <=> UDP-3-O-(3-hydroxytetradecanoyl)-N-acetylglucosamine. (3R)-3-Hydroxytetradecanoyl-[acyl-carrier protein] + UDP-N-acetyl-alpha-D-glucosamine <=> Acyl-carrier protein + UDP-3-O-(3-hydroxytetradecanoyl)-N-acetylglucosamine (R04567, EC 2.3.1.129). Catalysed by UDP-N-acetylglucosamine acyltransferase: RD110_19750.
Step 2: UDP-3-O-(3-hydroxytetradecanoyl)-N-acetylglucosamine <=> UDP-3-O-(3-hydroxytetradecanoyl)-D-glucosamine. UDP-3-O-(3-hydroxytetradecanoyl)-N-acetylglucosamine + H2O <=> UDP-3-O-(3-hydroxytetradecanoyl)-D-glucosamine + Acetate (R04587, EC 3.5.1.108). Catalysed by UDP-3-O-[3-hydroxymyristoyl] N-acetylglucosamine deacetylase: RD110_24015.
Step 3: UDP-3-O-(3-hydroxytetradecanoyl)-D-glucosamine <=> UDP-2,3-bis(3-hydroxytetradecanoyl)glucosamine. UDP-3-O-(3-hydroxytetradecanoyl)-D-glucosamine + (3R)-3-Hydroxytetradecanoyl-[acyl-carrier protein] <=> UDP-2,3-bis(3-hydroxytetradecanoyl)glucosamine + Acyl-carrier protein (R04550, EC 2.3.1.191). Catalysed by UDP-3-O-[3-hydroxymyristoyl] glucosamine N-acyltransferase: RD110_19760.
Step 4: UDP-2,3-bis(3-hydroxytetradecanoyl)glucosamine <=> Lipid X. UDP-2,3-bis(3-hydroxytetradecanoyl)glucosamine + H2O <=> UMP + Lipid X (R04549, EC 3.6.1.54). Catalysed by UDP-2,3-diacylglucosamine hydrolase: RD110_12185.
Step 5: UDP-2,3-bis(3-hydroxytetradecanoyl)glucosamine + Lipid X <=> Lipid A disaccharide. UDP-2,3-bis(3-hydroxytetradecanoyl)glucosamine + Lipid X <=> UDP + Lipid A disaccharide (R04606, EC 2.4.1.182). Catalysed by lipid-A-disaccharide synthase: RD110_19745.
Step 6: Lipid A disaccharide <=> 2,3,2'3'-Tetrakis(3-hydroxytetradecanoyl)-D-glucosaminyl-1,6-beta-D-glucosamine 1,4'-bisphosphate. ATP + Lipid A disaccharide <=> ADP + 2,3,2'3'-Tetrakis(3-hydroxytetradecanoyl)-D-glucosaminyl-1,6-beta-D-glucosamine 1,4'-bisphosphate (R04657, EC 2.7.1.130). Catalysed by tetraacyldisaccharide 4'-kinase: RD110_16020.
Step 7: 2,3,2'3'-Tetrakis(3-hydroxytetradecanoyl)-D-glucosaminyl-1,6-beta-D-glucosamine 1,4'-bisphosphate <=> 3-Deoxy-D-manno-octulosonyl-lipid IV(A). 2,3,2'3'-Tetrakis(3-hydroxytetradecanoyl)-D-glucosaminyl-1,6-beta-D-glucosamine 1,4'-bisphosphate + CMP-3-deoxy-D-manno-octulosonate <=> 3-Deoxy-D-manno-octulosonyl-lipid IV(A) + CMP (R04658, EC 2.4.99.12). Catalysed by 3-deoxy-D-manno-octulosonic-acid transferase: RD110_14350.
Step 8: 3-Deoxy-D-manno-octulosonyl-lipid IV(A) <=> KDO2-lipid IVA. 3-Deoxy-D-manno-octulosonyl-lipid IV(A) + CMP-3-deoxy-D-manno-octulosonate <=> KDO2-lipid IVA + CMP (R05074, EC 2.4.99.13). Catalysed by 3-deoxy-D-manno-octulosonic-acid transferase: RD110_14350.
Step 9: KDO2-lipid IVA <=> Lauroyl-KDO2-lipid IV(A). Dodecanoyl-[acyl-carrier protein] + KDO2-lipid IVA <=> Lauroyl-KDO2-lipid IV(A) + Acyl-carrier protein (R05146, EC 2.3.1.241). Catalysed by Kdo2-lipid IVA lauroyltransferase/acyltransferase: RD110_20755, RD110_20760.
Step 10: Lauroyl-KDO2-lipid IV(A) <=> KDO2-lipid A. Reaction R05075. No gene is listed for this step.

Reductive citrate cycle (Arnon-Buchanan cycle) (module M00173, partly present):
Step 1: Acetyl-CoA <=> Pyruvate. Reaction R01196 or R10866. No gene is listed for this step.
Step 2: Pyruvate <=> Phosphoenolpyruvate. ATP + Pyruvate + H2O <=> AMP + Phosphoenolpyruvate + Orthophosphate (R00199, EC 2.7.9.2). Catalysed by pyruvate, water dikinase: RD110_21100.
Step 3: Phosphoenolpyruvate <=> Oxaloacetate. Orthophosphate + Oxaloacetate <=> H2O + Phosphoenolpyruvate + CO2 (R00345, EC 4.1.1.31). Catalysed by phosphoenolpyruvate carboxylase: RD110_06895.
Step 4: Oxaloacetate <=> (S)-Malate. Reaction R00342 (RD110_07205), as in step 10 of module M00009.
Step 5: (S)-Malate <=> Fumarate. Reaction R01082 (RD110_11545, RD110_11585, fumC), as in step 9 of module M00009.
Step 6: Fumarate <=> Succinate. Reaction R02164 (RD110_07185, sdhB, RD110_07195, RD110_07190), as in step 8 of module M00009.
Step 7: Succinate <=> Succinyl-CoA. Reaction R00405 (RD110_26385, RD110_26390), as in step 7 of module M00009.
Step 8: Succinyl-CoA <=> 2-Oxoglutarate. Reaction R01197. No gene is listed for this step.
Step 9: 2-Oxoglutarate <=> Isocitrate. Reaction R00267 (RD110_15985, RD110_20520), as in step 3 of module M00009.
Step 10: Isocitrate <=> cis-Aconitate. Reaction R01900 (acnA, RD110_07220), as in step 2 of module M00009.
Step 11: cis-Aconitate <=> Citrate. Reaction R01325 (acnA, RD110_07220), as in step 2 of module M00009.
Step 12: Citrate <=> (3S)-Citryl-CoA. Reaction R01322. No gene is listed for this step.
Step 13: (3S)-Citryl-CoA <=> Oxaloacetate + Acetyl-CoA. Reaction R00354. No gene is listed for this step.

Pimeloyl-ACP biosynthesis, BioC-BioH pathway, malonyl-ACP => pimeloyl-ACP (module M00572, partly present):
Step 1: Malonyl-[acyl-carrier protein] <=> Malonyl-[acp] methyl ester. S-Adenosyl-L-methionine + Malonyl-[acyl-carrier protein] <=> S-Adenosyl-L-homocysteine + Malonyl-[acp] methyl ester (R09543, EC 2.1.1.197). Catalysed by malonyl-CoA O-methyltransferase: RD110_23500.
Step 2: Malonyl-[acp] methyl ester <=> 3-Ketoglutaryl-[acp] methyl ester. Malonyl-[acp] methyl ester + Malonyl-[acyl-carrier protein] <=> 3-Ketoglutaryl-[acp] methyl ester + CO2 + Acyl-carrier protein (R10115, EC 2.3.1.179). Catalysed by 3-oxoacyl-[acyl-carrier-protein] synthase II: RD110_06965.
Step 3: 3-Ketoglutaryl-[acp] methyl ester <=> 3-Hydroxyglutaryl-[acp] methyl ester. 3-Ketoglutaryl-[acp] methyl ester + NADPH + H+ <=> 3-Hydroxyglutaryl-[acp] methyl ester + NADP+ (R10116, EC 1.1.1.100). Catalysed by 3-oxoacyl-[acyl-carrier protein] reductase: RD110_00060, RD110_02510, fabG, RD110_05585, RD110_06255, RD110_10375, RD110_11790, RD110_13250, RD110_17645, RD110_24515, RD110_24645.
Step 4: 3-Hydroxyglutaryl-[acp] methyl ester <=> Enoylglutaryl-[acp] methyl ester. 3-Hydroxyglutaryl-[acp] methyl ester <=> Enoylglutaryl-[acp] methyl ester + H2O (R10117, EC 4.2.1.59). Catalysed by 3-hydroxyacyl-[acyl-carrier-protein] dehydratase: RD110_19755.
Step 5: Enoylglutaryl-[acp] methyl ester <=> Glutaryl-[acp] methyl ester. Enoylglutaryl-[acp] methyl ester + NADPH + H+ <=> Glutaryl-[acp] methyl ester + NADP+ (R10118, EC 1.3.1.10). Catalysed by enoyl-[acyl-carrier protein] reductase I: RD110_14510.
Step 6: Glutaryl-[acp] methyl ester <=> 3-Ketopimeloyl-[acp] methyl ester. Glutaryl-[acp] methyl ester + Malonyl-[acyl-carrier protein] <=> 3-Ketopimeloyl-[acp] methyl ester + CO2 + Acyl-carrier protein (R10119, EC 2.3.1.179). Catalysed by 3-oxoacyl-[acyl-carrier-protein] synthase II: RD110_06965.
Step 7: 3-Ketopimeloyl-[acp] methyl ester <=> 3-Hydroxypimeloyl-[acp] methyl ester. 3-Ketopimeloyl-[acp] methyl ester + NADPH + H+ <=> 3-Hydroxypimeloyl-[acp] methyl ester + NADP+ (R10120, EC 1.1.1.100). Catalysed by 3-oxoacyl-[acyl-carrier protein] reductase: RD110_00060, RD110_02510, fabG, RD110_05585, RD110_06255, RD110_10375, RD110_11790, RD110_13250, RD110_17645, RD110_24515, RD110_24645.
Step 8: 3-Hydroxypimeloyl-[acp] methyl ester <=> Enoylpimeloyl-[acp] methyl ester. 3-Hydroxypimeloyl-[acp] methyl ester <=> Enoylpimeloyl-[acp] methyl ester + H2O (R10121, EC 4.2.1.59). Catalysed by 3-hydroxyacyl-[acyl-carrier-protein] dehydratase: RD110_19755.
Step 9: Enoylpimeloyl-[acp] methyl ester <=> Pimeloyl-[acyl-carrier protein] methyl ester. Enoylpimeloyl-[acp] methyl ester + NADPH + H+ <=> Pimeloyl-[acyl-carrier protein] methyl ester + NADP+ (R10122, EC 1.3.1.10). Catalysed by enoyl-[acyl-carrier protein] reductase I: RD110_14510.
Step 10: Pimeloyl-[acyl-carrier protein] methyl ester <=> Pimeloyl-[acyl-carrier protein]. Reaction R09725. No gene is listed for this step.

Methionine biosynthesis, aspartate => homoserine => methionine (module M00017, partly present):
Step 1: L-Aspartate <=> 4-Phospho-L-aspartate. Reaction R00480 (RD110_10255), as in step 1 of module M00016.
Step 2: 4-Phospho-L-aspartate <=> L-Aspartate 4-semialdehyde. Reaction R02291 (RD110_07135), as in step 2 of module M00016.
Step 3: L-Aspartate 4-semialdehyde <=> L-Homoserine. Reaction R01773 (RD110_07260), as in step 3 of module M00018. Alternatively: Reaction R01775 (RD110_07260), as in step 3 of module M00018.
Step 4: L-Homoserine <=> O-Succinyl-L-homoserine. Succinyl-CoA + L-Homoserine <=> CoA + O-Succinyl-L-homoserine (R01777, EC 2.3.1.46). Catalysed by homoserine O-acetyltransferase/O-succinyltransferase: RD110_14970, RD110_26700.
Step 5: O-Succinyl-L-homoserine <=> L-Cystathionine. Reaction R03260. No gene is listed for this step.
Step 6: From the product of step 3: L-Homoserine <=> O-Phospho-L-homoserine. Reaction R01771 (RD110_20045), as in step 4 of module M00018.
Step 7: O-Phospho-L-homoserine <=> L-Cystathionine. Reaction R13363. No gene is listed for this step.
Step 8: L-Cystathionine <=> L-Homocysteine. L-Cystathionine + H2O <=> L-Homocysteine + Ammonia + Pyruvate (R01286, EC 4.4.1.13). Catalysed by cysteine-S-conjugate beta-lyase: RD110_18185, RD110_23840.
Step 9: L-Homocysteine <=> L-Methionine. 5-Methyltetrahydrofolate + L-Homocysteine <=> Tetrahydrofolate + L-Methionine (R00946, EC 2.1.1.13). Catalysed by 5-methyltetrahydrofolate--homocysteine methyltransferase: RD110_00770, RD110_00890.

C5 isoprenoid biosynthesis, non-mevalonate pathway (module M00096, partly present):
Step 1: D-Glyceraldehyde 3-phosphate + Pyruvate <=> 1-Deoxy-D-xylulose 5-phosphate. Pyruvate + D-Glyceraldehyde 3-phosphate <=> 1-Deoxy-D-xylulose 5-phosphate + CO2 (R05636, EC 2.2.1.7). Catalysed by 1-deoxy-D-xylulose-5-phosphate synthase: RD110_19930.
Step 2: 1-Deoxy-D-xylulose 5-phosphate <=> 2-C-Methyl-D-erythritol 4-phosphate. 2-C-Methyl-D-erythritol 4-phosphate + NADP+ <=> 1-Deoxy-D-xylulose 5-phosphate + NADPH + H+ (R05688, EC 1.1.1.267). Catalysed by 1-deoxy-D-xylulose-5-phosphate reductoisomerase: RD110_19780.
Step 3: 2-C-Methyl-D-erythritol 4-phosphate <=> 4-(Cytidine 5'-diphospho)-2-C-methyl-D-erythritol. 2-C-Methyl-D-erythritol 4-phosphate + CTP <=> 4-(Cytidine 5'-diphospho)-2-C-methyl-D-erythritol + Diphosphate (R05633, EC 2.7.7.60). Catalysed by 2-C-methyl-D-erythritol 4-phosphate cytidylyltransferase: RD110_11950.
Step 4: 4-(Cytidine 5'-diphospho)-2-C-methyl-D-erythritol <=> 2-Phospho-4-(cytidine 5'-diphospho)-2-C-methyl-D-erythritol. 4-(Cytidine 5'-diphospho)-2-C-methyl-D-erythritol + ATP <=> 2-Phospho-4-(cytidine 5'-diphospho)-2-C-methyl-D-erythritol + ADP (R05634, EC 2.7.1.148). Catalysed by 4-diphosphocytidyl-2-C-methyl-D-erythritol kinase: RD110_20840.
Step 5: 2-Phospho-4-(cytidine 5'-diphospho)-2-C-methyl-D-erythritol <=> 2-C-Methyl-D-erythritol 2,4-cyclodiphosphate. 2-Phospho-4-(cytidine 5'-diphospho)-2-C-methyl-D-erythritol <=> 2-C-Methyl-D-erythritol 2,4-cyclodiphosphate + CMP (R05637, EC 4.6.1.12). Catalysed by 2-C-methyl-D-erythritol 2,4-cyclodiphosphate synthase: RD110_11955.
Step 6: 2-C-Methyl-D-erythritol 2,4-cyclodiphosphate <=> 1-Hydroxy-2-methyl-2-butenyl 4-diphosphate. 2-C-Methyl-D-erythritol 2,4-cyclodiphosphate + 2 Reduced ferredoxin <=> 1-Hydroxy-2-methyl-2-butenyl 4-diphosphate + H2O + 2 Oxidized ferredoxin (R08689, EC 1.17.7.1). Catalysed by (E)-4-hydroxy-3-methylbut-2-enyl-diphosphate synthase: RD110_18250. Alternatively: 1-Hydroxy-2-methyl-2-butenyl 4-diphosphate + H2O + Oxidized flavodoxin <=> 2-C-Methyl-D-erythritol 2,4-cyclodiphosphate + Reduced flavodoxin (R10859, EC 1.17.7.3). Catalysed by (E)-4-hydroxy-3-methylbut-2-enyl-diphosphate synthase: RD110_18250.
Step 7: 1-Hydroxy-2-methyl-2-butenyl 4-diphosphate <=> Isopentenyl diphosphate. 1-Hydroxy-2-methyl-2-butenyl 4-diphosphate + 2 Reduced ferredoxin + 2 H+ <=> Isopentenyl diphosphate + 2 Oxidized ferredoxin + H2O (R05884, EC 1.17.7.4). Catalysed by 4-hydroxy-3-methylbut-2-en-1-yl diphosphate reductase: RD110_07775.
Step 8: Isopentenyl diphosphate <=> Dimethylallyl diphosphate. Reaction R01123. No gene is listed for this step.

Methionine salvage pathway (module M00034, partly present):
Step 1: L-Methionine <=> S-Adenosyl-L-methionine. Orthophosphate + Diphosphate + S-Adenosyl-L-methionine <=> ATP + L-Methionine + H2O (R00177, EC 2.5.1.6). Catalysed by S-adenosylmethionine synthetase: RD110_20765.
Step 2: S-Adenosyl-L-methionine <=> S-Adenosylmethioninamine. S-Adenosyl-L-methionine + H+ <=> S-Adenosylmethioninamine + CO2 (R00178, EC 4.1.1.50). Catalysed by S-adenosylmethionine decarboxylase: RD110_26490.
Step 3: S-Adenosylmethioninamine <=> 5'-Methylthioadenosine. S-Adenosylmethioninamine + Putrescine <=> 5'-Methylthioadenosine + Spermidine (R01920, EC 2.5.1.16). Catalysed by spermidine synthase: RD110_17675, RD110_26520.
Step 4: 5'-Methylthioadenosine <=> 5-Methylthio-D-ribose. 5'-Methylthioadenosine + H2O <=> Adenine + 5-Methylthio-D-ribose (R01401, EC 3.2.2.9). Catalysed by adenosylhomocysteine nucleosidase: RD110_25210.
Step 5: 5-Methylthio-D-ribose <=> S-Methyl-5-thio-D-ribose 1-phosphate. Reaction R04143. No gene is listed for this step.
* Alternative to steps 4-5: 5'-Methylthioadenosine <=> S-Methyl-5-thio-D-ribose 1-phosphate. 5'-Methylthioadenosine + Orthophosphate <=> Adenine + S-Methyl-5-thio-D-ribose 1-phosphate (R01402, EC 2.4.2.28). Catalysed by purine-nucleoside/S-methyl-5'-thioadenosine phosphorylase / adenosine deaminase: RD110_06360.
Step 6: S-Methyl-5-thio-D-ribose 1-phosphate <=> S-Methyl-5-thio-D-ribulose 1-phosphate. Reaction R04420. No gene is listed for this step.
Step 7: S-Methyl-5-thio-D-ribulose 1-phosphate <=> 2,3-Diketo-5-methylthiopentyl-1-phosphate. Reaction R07392. No gene is listed for this step.
Step 8: 2,3-Diketo-5-methylthiopentyl-1-phosphate <=> 2-Hydroxy-3-keto-5-methylthiopentenyl-1-phosphate. Reaction R07393. No gene is listed for this step.
Step 9: 2-Hydroxy-3-keto-5-methylthiopentenyl-1-phosphate <=> 1,2-Dihydroxy-5-(methylthio)pent-1-en-3-one. 2-Hydroxy-3-keto-5-methylthiopentenyl-1-phosphate + H2O <=> 1,2-Dihydroxy-5-(methylthio)pent-1-en-3-one + Orthophosphate (R07394, EC 3.1.3.87). Catalysed by 2-hydroxy-3-keto-5-methylthiopentenyl-1-phosphate phosphatase: RD110_04565.
Step 10: 1,2-Dihydroxy-5-(methylthio)pent-1-en-3-one <=> 4-Methylthio-2-oxobutanoic acid. Reaction R07364. No gene is listed for this step.
Step 11: 4-Methylthio-2-oxobutanoic acid <=> L-Methionine. 4-Methylthio-2-oxobutanoic acid + L-Glutamate <=> L-Methionine + 2-Oxoglutarate (R07396, EC 2.6.1.57). Catalysed by aromatic-amino-acid transaminase: RD110_18405.

Lysine degradation, bacteria, L-lysine => glutarate => succinate/acetyl-CoA (module M00957, partly present):
Step 1: L-Lysine <=> 5-Aminopentanamide. Reaction R00449. No gene is listed for this step.
Step 2: 5-Aminopentanamide <=> 5-Aminopentanoate. Reaction R02273. No gene is listed for this step.
Step 3: 5-Aminopentanoate <=> 5-Oxopentanoate. 5-Aminopentanoate + 2-Oxoglutarate <=> 5-Oxopentanoate + L-Glutamate (R02274, EC 2.6.1.48). Catalysed by 4-aminobutyrate aminotransferase / (S)-3-amino-2-methylpropionate transaminase / 5-aminovalerate transaminase: RD110_04515.
Step 4: 5-Oxopentanoate <=> Glutarate. 5-Oxopentanoate + NAD+ + H2O <=> Glutarate + NADH + H+ (R02401, EC 1.2.1.20). Catalysed by succinate-semialdehyde dehydrogenase / glutarate-semialdehyde dehydrogenase: RD110_01280, gabD (RD110_24350).
Step 5: Glutarate + 2-Oxoglutarate <=> (S)-2-Hydroxyglutarate + Succinate. Reaction R12216. No gene is listed for this step.
Step 6: (S)-2-Hydroxyglutarate <=> 2-Oxoglutarate. Reaction R12217. No gene is listed for this step.
Step 7: From the product of step 4: Glutarate <=> Glutaryl-CoA. Glutarate + Succinyl-CoA <=> Glutaryl-CoA + Succinate (R13035, EC 2.8.3.-). Catalysed by glutaryl-CoA transferase: RD110_17515.
Step 8: Glutaryl-CoA <=> Crotonoyl-CoA. Glutaryl-CoA + Electron-transferring flavoprotein <=> Crotonoyl-CoA + Reduced electron-transferring flavoprotein + CO2 (R02488, EC 1.3.8.6). Catalysed by glutaryl-CoA dehydrogenase: RD110_17510.
Step 9: Crotonoyl-CoA <=> (S)-3-Hydroxybutanoyl-CoA. Reaction R03026 (RD110_21815, RD110_26280, RD110_26285), as in step 26 of module M00087.
Step 10: (S)-3-Hydroxybutanoyl-CoA <=> Acetoacetyl-CoA. Reaction R01975 (RD110_26280, RD110_26285, RD110_04450, RD110_14115), as in step 27 of module M00087.
Step 11: Acetoacetyl-CoA <=> Acetyl-CoA. Reaction R00238 (RD110_06375, RD110_12360, RD110_14110, RD110_23215, RD110_26275, RD110_26295, RD110_26305, RD110_04455, RD110_26450), as in step 28 of module M00087.

NAD biosynthesis, tryptophan => quinolinate => NAD (module M00912, partly present):
Step 1: L-Tryptophan <=> L-Formylkynurenine. L-Tryptophan + Oxygen <=> L-Formylkynurenine (R00678, EC 1.13.11.11). Catalysed by tryptophan 2,3-dioxygenase: RD110_21425.
Step 2: L-Formylkynurenine <=> L-Kynurenine. L-Formylkynurenine + H2O <=> Formate + L-Kynurenine (R01959, EC 3.5.1.9). Catalysed by arylformamidase: RD110_02375, RD110_08250, RD110_19115, RD110_24560.
Step 3: L-Kynurenine <=> 3-Hydroxy-L-kynurenine. Reaction R01960. No gene is listed for this step.
Step 4: 3-Hydroxy-L-kynurenine <=> 3-Hydroxyanthranilate. 3-Hydroxy-L-kynurenine + H2O <=> 3-Hydroxyanthranilate + L-Alanine (R02668, EC 3.7.1.3). Catalysed by kynureninase: RD110_19845.
Step 5: 3-Hydroxyanthranilate <=> 2-Amino-3-carboxymuconate semialdehyde. 3-Hydroxyanthranilate + Oxygen <=> 2-Amino-3-carboxymuconate semialdehyde (R02665, EC 1.13.11.6). Catalysed by 3-hydroxyanthranilate 3,4-dioxygenase: RD110_02345.
Step 6: 2-Amino-3-carboxymuconate semialdehyde <=> Quinolinate. Quinolinate + H2O <=> 2-Amino-3-carboxymuconate semialdehyde (R04293). Non-enzymatic.
Step 7: Quinolinate <=> Nicotinate D-ribonucleotide. Reaction R03348 (RD110_18825), as in step 3 of module M00115.
Step 8: Nicotinate D-ribonucleotide <=> Deamino-NAD+. Reaction R03005 (RD110_13570), as in step 4 of module M00115.
Step 9: Deamino-NAD+ <=> NAD+. Reaction R00257 (RD110_14250), as in step 5 of module M00115.

Formaldehyde assimilation, serine pathway (module M00346, partly present):
Step 1: Glycine <=> L-Serine. 5,10-Methylenetetrahydrofolate + Glycine + H2O <=> Tetrahydrofolate + L-Serine (R00945, EC 2.1.2.1). Catalysed by glycine hydroxymethyltransferase: glyA (RD110_18945).
Step 2: L-Serine <=> Hydroxypyruvate. Reaction R00588. No gene is listed for this step.
Step 3: Hydroxypyruvate <=> D-Glycerate. D-Glycerate + NAD+ <=> Hydroxypyruvate + NADH + H+ (R01388, EC 1.1.1.81). Catalysed by glyoxylate/hydroxypyruvate/2-ketogluconate reductase: RD110_09730, RD110_16315; glyoxylate/hydroxypyruvate reductase: RD110_03260, RD110_23900, RD110_24410.
Step 4: D-Glycerate <=> 2-Phospho-D-glycerate. D-Glycerate + ATP <=> 2-Phospho-D-glycerate + ADP (R08572, EC 2.7.1.165). Catalysed by glycerate 2-kinase: RD110_16820.
Step 5: 2-Phospho-D-glycerate <=> Phosphoenolpyruvate. Reaction R00658 (RD110_10610), as in step 9 of module M00001.
Step 6: Phosphoenolpyruvate <=> Oxaloacetate. Reaction R00345 (RD110_06895), as in step 3 of module M00173.
Step 7: Oxaloacetate <=> (S)-Malate. Reaction R00342 (RD110_07205), as in step 10 of module M00009.
Step 8: (S)-Malate <=> L-Malyl-CoA. Reaction R01256. No gene is listed for this step.
Step 9: L-Malyl-CoA <=> Glyoxylate. Reaction R00473. No gene is listed for this step.
Step 10: Glyoxylate <=> Glycine. Reaction R00588. No gene is listed for this step.

De novo pyrimidine biosynthesis, glutamine (+ PRPP) => UMP (module M00051, partly present):
Step 1: L-Glutamine <=> Carbamoyl phosphate. 2 ATP + L-Glutamine + HCO3- + H2O <=> 2 ADP + Orthophosphate + L-Glutamate + Carbamoyl phosphate (R00575, EC 6.3.5.5). Catalysed by carbamoyl-phosphate synthase large subunit: carB (RD110_19720); carbamoyl-phosphate synthase small subunit: RD110_19725.
Step 2: Carbamoyl phosphate <=> N-Carbamoyl-L-aspartate. Carbamoyl phosphate + L-Aspartate <=> Orthophosphate + N-Carbamoyl-L-aspartate (R01397, EC 2.1.3.2). Catalysed by aspartate carbamoyltransferase catalytic subunit: RD110_06610, RD110_11645.
Step 3: N-Carbamoyl-L-aspartate <=> (S)-Dihydroorotate. (S)-Dihydroorotate + H2O <=> N-Carbamoyl-L-aspartate (R01993, EC 3.5.2.3). Catalysed by dihydroorotase: RD110_03980, RD110_06615.
Step 4: (S)-Dihydroorotate <=> Orotate. (S)-Dihydroorotate + Quinone <=> Orotate + Hydroquinone (R01868, EC 1.3.5.2). Catalysed by dihydroorotate dehydrogenase: RD110_16210.
Step 5: Orotate + 5-Phospho-alpha-D-ribose 1-diphosphate <=> Orotidine 5'-phosphate. Orotidine 5'-phosphate + Diphosphate <=> Orotate + 5-Phospho-alpha-D-ribose 1-diphosphate (R01870, EC 2.4.2.10). Catalysed by orotate phosphoribosyltransferase: RD110_01335.
